AGORA2 Roseburia nov ERR171282: Thiamine metabolism
Organism: Roseburia nov ERR171282
7 reactions and 9 genes.

- 5-amino-1-(5-phospho-D-ribosyl)imidazole + H2O → 4-Amino-5-hydroxymethyl-2-methylpyrimidine + glycolaldehyde + 0.5 O2 + phosphate in the cytosol. 4-amino-5-hydroxymethyl-2-methylpyrimidine synthetase, encoded by ERR171282.contigs.RAST.CDS.907.
- 4-Amino-5-hydroxymethyl-2-methylpyrimidine + ATP → 4-Amino-2-methyl-5-phosphomethylpyrimidine + ADP + H+ in the cytosol. hydroxymethylpyrimidine kinase (ATP) (EC 2.7.1.49), encoded by ERR171282.contigs.RAST.CDS.1800.
- 4-Amino-2-methyl-5-phosphomethylpyrimidine + ATP → 2-Methyl-4-amino-5-hydroxymethylpyrimidine diphosphate + ADP in the cytosol. phosphomethylpyrimidine kinase (EC 2.7.4.7), encoded by ERR171282.contigs.RAST.CDS.1800.
- 2-Methyl-4-amino-5-hydroxymethylpyrimidine diphosphate + 4-Methyl-5-(2-phosphoethyl)-thiazole + H+ → Diphosphate + Thiamin monophosphate in the cytosol. thiamine-phosphate diphosphorylase (EC 2.5.1.3), encoded by ERR171282.contigs.RAST.CDS.1799.
- 5-amino-1-(5-phospho-D-ribosyl)imidazole + H2O + NAD+ → 4-Amino-2-methyl-5-phosphomethylpyrimidine + 2 Formate + 3 H+ + NADH in the cytosol. 4-amino-2-methyl-5-phosphomethylpyrimidine synthetase, no gene assigned.
- ATP + L-cysteine + 1-deoxy-D-xylulose 5-phosphate + L-tyrosine → 4-Hydroxy-benzyl alcohol + 4-Methyl-5-(2-phosphoethyl)-thiazole + L-alanine + AMP + CO2 + H2O + H+ + Diphosphate in the cytosol. thiazole phosphate synthesis, encoded by ERR171282.contigs.RAST.CDS.1246 and unknown genes and ERR171282.contigs.RAST.CDS.1245 and unknown gene and (ERR171282.contigs.RAST.CDS.1739 or ERR171282.contigs.RAST.CDS.2130 or ERR171282.contigs.RAST.CDS.2311).
- ATP + Thiamin → AMP + H+ + Thiamine diphosphate in the cytosol. Thiamin Pyrophosphokinase (Ec 2.7.6.2), encoded by ERR171282.contigs.RAST.CDS.2321.